Benzoxazinoid biosynthesis in Salmonella bongori (strain ATCC 43975 / DSM 13772 / NCTC 12419)
Subsystem of Path2Models BMID000000140989, a genome-scale metabolic model of Salmonella bongori (strain ATCC 43975 / DSM 13772 / NCTC 12419). It holds 1 reaction and 3 genes.
The model assigns no subsystems; reactions are grouped by the KEGG pathway of their KEGG reaction, so a group may be only a fragment of its pathway. Arrows are two-way because the pipeline did not curate directions.

- indole + D-glyceraldehyde 3-phosphate <-> (1S,2R)-1-C-(indol-3-yl)glycerol 3-phosphate(2-) in the intracellular. (1S,2R)-1-C-(indol-3-yl)glycerol 3-phosphate D-glyceraldehyde-3-phosphate-lyase (EC 4.1.2.8, 4.2.1.20), encoded by trpA or MetaCyc_GJAH_1598_MONOMER or MetaCyc_GJAH_1599_MONOMER.

Genes: trpA, MetaCyc_GJAH_1598_MONOMER, MetaCyc_GJAH_1599_MONOMER